29385.324 (emmamglass/PATHGENN): Taurine and hypotaurine metabolism
Organism: Staphylococcus saprophyticus
3 reactions and 5 genes.
The model file names no subsystems; reactions are grouped by the subsystem or pathway that their identifiers have in BiGG, VMH, KEGG or MetaCyc, so a group may be only a fragment of its pathway.
Gene identifiers with a prefix, such as ssp:SSP2124, appear to be sequence matches in KEGG and can belong to other species.

reaction | equation | compartment | EC | gene rule | PMID
rxn34298_c: Acetyl-Coa:Phosphate Acetyltransferase | Acetyl-CoA + Phosphate <-> Acetylphosphate + CoA | cytosol | 2.3.1.8 | ssp:SSP2124 | -
rxn34299_c: Acetate Kinase (Ec:2.7.2.1) | ATP + Acetate <-> ADP + Acetylphosphate | cytosol | 2.7.2.1, 2.7.2.15 | ssp:SSP1054 or achr:C2U31_11105 | -
rxn06025_c: (5-L-Glutamyl)-Peptide:Taurine 5-Glutamyltransferase | Taurine + (5-L-Glutamyl)-peptide <-> 5-Glutamyl-taurine + Peptide | cytosol | 2.3.2.2 | ssp:SSP0352 or aaz:ADJ80_06640 | -

Genes: ssp:SSP2124, ssp:SSP0352, aaz:ADJ80_06640, ssp:SSP1054, achr:C2U31_11105